Valine, leucine and isoleucine degradation in Kangiella geojedonensis
Subsystem of KBase model GCF_000981765.1, a genome-scale metabolic model of Kangiella geojedonensis. It holds 21 reactions and 16 genes.
The model file names no subsystems; reactions are grouped by the subsystem or pathway that their identifiers have in BiGG, VMH, KEGG or MetaCyc, so a group may be only a fragment of its pathway.

reaction | equation | compartment | EC | gene rule | PMID
rxn02933_c0: (2S,3S)-3-hydroxy-2-methylbutanoyl-CoA:NAD+ oxidoreductase | NAD + 2-methyl-3-hydroxy-butyryl-CoA <=> NADH + H+ + 2-Methylacetoacetyl-CoA | cytosol | 1.1.1.178, 1.1.1.35 | TQ33_RS02780 and TQ33_RS00060 | -
rxn00676_c0: acetyl-CoA:propanoyl-CoA 2-C-acetyltransferase | Acetyl-CoA + Propionyl-CoA <=> CoA + 2-Methylacetoacetyl-CoA | cytosol | 2.3.1.16, 2.3.1.9 | TQ33_RS00065 and TQ33_RS02775 and TQ33_RS06315 | -
rxn01925_c0: 2-methylpropanoyl-CoA:enzyme N6-(dihydrolipoyl)lysine S-(2-methylpropanoyl)transferase | Dihydrolipoamide + Isobutyryl-CoA <=> CoA + S-(2-Methylpropionyl)-dihydrolipoamide | cytosol | 2.3.1.168 | TQ33_RS04790 | -
rxn07431_c0: rxn07431 | Lipoamide + 2-Methyl-1-hydroxypropyl-TPP <=> TPP + S-(2-Methylpropionyl)-dihydrolipoamide | cytosol | 1.2.4.4 | TQ33_RS04800 and TQ33_RS04795 and TQ33_RS03440 | -
rxn07434_c0: rxn07434 | TPP + H+ + 3MOP => CO2 + 2-Methyl-1-hydroxybutyl-TPP | cytosol | 1.2.4.4 | TQ33_RS04800 and TQ33_RS03440 and TQ33_RS04795 | -
rxn07435_c0: rxn07435 | Lipoamide + 2-Methyl-1-hydroxybutyl-TPP <=> TPP + S-(2-Methylbutanoyl)-dihydrolipoamide-E | cytosol | 1.2.4.4 | TQ33_RS04800 and TQ33_RS03440 and TQ33_RS04795 | -
rxn07433_c0: rxn07433 | Lipoamide + 3-Methyl-1-hydroxybutyl-TPP <=> TPP + S-(3-Methylbutanoyl)-dihydrolipoamide-E | cytosol | 1.2.4.4 | TQ33_RS04800 and TQ33_RS04795 and TQ33_RS03440 | -
rxn07430_c0: rxn07430 | TPP + H+ + 3-Methyl-2-oxobutanoate => CO2 + 2-Methyl-1-hydroxypropyl-TPP | cytosol | 1.2.4.4 | TQ33_RS04800 and TQ33_RS03440 and TQ33_RS04795 | -
rxn07432_c0: rxn07432 | TPP + H+ + 4MOP <=> CO2 + 3-Methyl-1-hydroxybutyl-TPP | cytosol | 1.2.4.4 | TQ33_RS04800 and TQ33_RS03440 and TQ33_RS04795 | -
rxn06586_c0: 3-methylbutanoyl-CoA:enzyme N6-(dihydrolipoyl)lysine S-(3-methylbutanoyl)transferase | Dihydrolipoamide + Isovaleryl-CoA <=> CoA + S-(3-Methylbutanoyl)-dihydrolipoamide-E | cytosol | 2.3.1.168 | TQ33_RS04790 | -
rxn06335_c0: (S)-2-methylbutanoyl-CoA:enzyme N6-(dihydrolipoyl)lysine S-(2-methylbutanoyl)transferase | Dihydrolipoamide + 2-Methylbutyryl-CoA <=> CoA + S-(2-Methylbutanoyl)-dihydrolipoamide-E | cytosol | 2.3.1.168 | TQ33_RS04790 | -
rxn01504_c0: (S)-3-Hydroxy-3-methylglutaryl-CoA hydro-lyase (trans-3-methylglutaconyl-CoA-forming) | HMG-CoA <=> H2O + 3-Methylglutaconyl-CoA | cytosol | 4.2.1.18 | TQ33_RS06330 | -
rxn02889_c0: 3-Methylcrotonoyl-CoA:carbon-dioxide ligase (ADP-forming) | ATP + H2CO3 + Dimethylacryloyl-CoA <=> ADP + Phosphate + H+ + 3-Methylglutaconyl-CoA | cytosol | 6.4.1.4 | TQ33_RS06335 or TQ33_RS06325 | -
rxn01575_c0: L-Isoleucine:2-oxoglutarate aminotransferase | 2-Oxoglutarate + L-Isoleucine <=> L-Glutamate + 3MOP | cytosol | 2.6.1.42 | TQ33_RS01150 | -
rxn00903_c0: L-Valine:2-oxoglutarate aminotransferase | 2-Oxoglutarate + L-Valine <=> L-Glutamate + 3-Methyl-2-oxobutanoate | cytosol | 2.6.1.42, 2.6.1.6 | TQ33_RS01150 | -
rxn00806_c0: L-Leucine:2-oxoglutarate aminotransferase | 2-Oxoglutarate + L-Leucine <=> L-Glutamate + 4MOP | cytosol | 2.6.1.42, 2.6.1.6, 2.6.1.67 | TQ33_RS01150 | -
rxn00804_c0: L-leucine:NAD+ oxidoreductase(deaminating) | H2O + NAD + L-Leucine <=> NADH + NH3 + H+ + 4MOP | cytosol | 1.4.1.9 | TQ33_RS05060 | -
rxn01045_c0: L-Valine:NAD+ oxidoreductase(deaminating) | H2O + NAD + L-Valine <=> NADH + NH3 + H+ + 3-Methyl-2-oxobutanoate | cytosol | 1.4.1.-, 1.4.1.23, 1.4.1.9 | TQ33_RS05060 | -
rxn02949_c0: (S)-3-Hydroxyisobutyryl-CoA hydro-lyase | H2O + Methacrylyl-CoA <=> (S)-3-Hydroxyisobutyryl-CoA | cytosol | 4.2.1.17 | TQ33_RS02780 and TQ33_RS00060 and TQ33_RS08150 | -
rxn02934_c0: (2S,3S)-3-Hydroxy-2-methylbutanoyl-CoA hydro-liase | 2-methyl-3-hydroxy-butyryl-CoA <=> H2O + Tiglyl-CoA | cytosol | 4.2.1.17 | TQ33_RS02780 and TQ33_RS00060 and TQ33_RS08150 | -
rxn02866_c0: 3-Methylbutanoyl-CoA:(acceptor) 2,3-oxidoreductase | FADH2 + Dimethylacryloyl-CoA => FAD + H+ + Isovaleryl-CoA | cytosol | 1.3.8.4, 1.3.99.10, 1.3.99.3 | TQ33_RS06310 | -

Genes: TQ33_RS04800, TQ33_RS04795, TQ33_RS03440, TQ33_RS02780, TQ33_RS00060, TQ33_RS04790, TQ33_RS06330, TQ33_RS01150, TQ33_RS05060, TQ33_RS08150, TQ33_RS06310, TQ33_RS06335, TQ33_RS06325, TQ33_RS00065, TQ33_RS02775, TQ33_RS06315